Chloroalkane and chloroalkene degradation in Erysipelotrichaceae bacterium 5 2 54FAA / [Eubacterium] sp. 3 1 31 (metagenomic species pangenome msp_0334)
Subsystem of Gut microbiome atlas model msp_0334, a genome-scale metabolic model of Erysipelotrichaceae bacterium 5 2 54FAA / [Eubacterium] sp. 3 1 31 (metagenomic species pangenome msp_0334). It holds 6 reactions.
The model file names no subsystems; reactions are grouped by the subsystem or pathway that their identifiers have in BiGG, VMH, KEGG or MetaCyc, so a group may be only a fragment of its pathway.

1. rxn03552, EC 1.2.1.3
   H2O + 3-Chloroallyl aldehyde -> 3 H+ + trans-3-Chloroacrylic acid  (cytosol)

2. 1,2-Dichloroethane halidohydrolase (rxn03596), EC 3.8.1.5
   H2O + Dutch liquid <-> H+ + Cl- + 2-Chloroethanol  (cytosol)

3. trans-1,3-Dichloropropene chlorohydrolase (rxn03668), EC 3.8.1.5
   H2O + trans-1,3-Dichloropropene <-> H+ + Cl- + trans-3-Chloro-2-propene-1-ol  (cytosol)

4. cis-1,3-Dichloropropene chlorohydrolase (rxn03669), EC 3.8.1.5
   H2O + cis-1,3-Dichloropropene <-> H+ + Cl- + cis-3-Chloro-2-propene-1-ol  (cytosol)

5. Chloroacetaldehyde:NAD+ oxidoreductase (rxn03598), EC 1.2.1.3
   H2O + NAD + 2-Chloroethanal -> NADH + 2 H+ + Chloroacetic acid  (cytosol)

6. rxn06890, EC 1.2.1.3
   H2O + cis-3-Chloroallyl aldehyde -> 3 H+ + cis-3-Chloroacrylic acid  (cytosol)